One subsystem of AGORA2 Acidaminococcus sp D21, a genome-scale metabolic model of Acidaminococcus sp D21, version 2.01: 4 reactions and 4 genes.

- Adenine + 5-Phospho-alpha-D-ribose 1-diphosphate → AMP + Diphosphate in the cytosol. Adenine Phosphoribosyltransferase (EC 2.4.2.7, 2.4.2.8), encoded by 563191.3.peg.719.
- Guanine + 5-Phospho-alpha-D-ribose 1-diphosphate → GMP + Diphosphate in the cytosol. Guanine Phosphoribosyltransferase (EC 2.4.2.22, 2.4.2.7, 2.4.2.8), encoded by 563191.3.peg.1669.
- Hypoxanthine + 5-Phospho-alpha-D-ribose 1-diphosphate → IMP + Diphosphate in the cytosol. Hypoxanthine Phosphoribosyltransferase (Hypoxanthine) (EC 2.4.2.8), encoded by 563191.3.peg.1669.
- 5-Phospho-alpha-D-ribose 1-diphosphate + uracil → Diphosphate + UMP in the cytosol. uracil phosphoribosyltransferase (EC 2.4.2.9), encoded by (563191.3.peg.1055 and 563191.3.peg.1167) or 563191.3.peg.1167.

Subsystem: Nucleotide salvage pathway